Path2Models BMID000000141194: Lysine degradation
Organism: Chlamydia trachomatis serovar L2 (strain 434/Bu / ATCC VR-902B)
2 reactions and 3 genes.
The model assigns no subsystems; reactions are grouped by the KEGG pathway of their KEGG reaction, so a group may be only a fragment of its pathway. Arrows are two-way because the pipeline did not curate directions.

1. 2-Oxoadipate:lipoamde 2-oxidoreductase(decarboxylating and acceptor-succinylating) (MNXR48472_i), EC 1.2.4.2
   2 H(+) + 2-oxoadipate(2-) + Enzyme N6-(lipoyl)lysine ⇌ CO(2) + [Dihydrolipoyllysine-residue succinyltransferase] S-glutaryldihydrolipoyllysine  (intracellular)
   Genes: CTL0310

2. Glutaryl-CoA:dihydrolipoamide S-succinyltransferase (MNXR15077_i), EC 2.3.1.61
   dihydrolipoylprotein + glutaryl-CoA(5-) ⇌ CoA + [Dihydrolipoyllysine-residue succinyltransferase] S-glutaryldihydrolipoyllysine  (intracellular)
   Genes: CTL0311 or CTL0657